Butanoate metabolism in Arthrobacter luteolus
Subsystem of 98672.5 (emmamglass/ProbioticsAndWomensHealth), a genome-scale metabolic model of Arthrobacter luteolus. It holds 5 reactions and 8 genes.
The model file names no subsystems; reactions are grouped by the subsystem or pathway that their identifiers have in BiGG, VMH, KEGG or MetaCyc, so a group may be only a fragment of its pathway.
The model names genes by KEGG entries, such as bph:Bphy_7794. These are probably homologs, not this organism's own genes.

reaction | equation | compartment | EC | gene rule | PMID
rxn00803_c: Maleate cis-trans-isomerase | Maleate ⇌ Fumarate | cytosol | 5.2.1.1 | bph:Bphy_7794 | -
rxn01686_c: (S,S)-Butane-2,3-diol:NAD+ oxidoreductase | (S,S)-2,3-Butanediol + NAD ⇌ NADH + H+ + ACTN | cytosol | 1.1.1.76 | fri:FraEuI1c_3085 or frp:AX769_03815 or rpx:Rpdx1_2744 or amyy:YIM_25290 or sphd:HY78_08930 or bper:BN118_0922 | -
rxn01685_c: Acetoin:NAD+ oxidoreductase | ACTN + NAD ⇌ DTYL + NADH + H+ | cytosol | 1.1.1.-, 1.1.1.304, 1.1.1.5 | fri:FraEuI1c_3085 or frp:AX769_03815 or rpx:Rpdx1_2744 or amyy:YIM_25290 or sphd:HY78_08930 or bper:BN118_0922 | -
rxn15373_c: (R)-Acetoin:NAD+ oxidoreductase | (-)-acetoin + NAD ⇌ NADH + H+ + DTYL | cytosol | 1.1.1.303 | frp:AX769_03815 or amyy:YIM_25290 or kfv:AS188_07440 | -
rxn02112_c: (R,R)-Butane-2,3-diol:NAD+ oxidoreductase | BDOH + NAD ⇌ NADH + H+ + ACTN | cytosol | 1.1.1.4 | frp:AX769_03815 or amyy:YIM_25290 or kfv:AS188_07440 | -

Genes: bph:Bphy_7794, fri:FraEuI1c_3085, frp:AX769_03815, rpx:Rpdx1_2744, amyy:YIM_25290, sphd:HY78_08930, bper:BN118_0922, kfv:AS188_07440